SRR9220240.asm1 (Gibbons-Lab/2021_microbiome_course_data): Cell Wall/Membrane/Envelope Metabolism
Organism: an organism or community that the file does not name
3 reactions and 3 genes.
The model file names no subsystems; reactions are grouped by the subsystem or pathway that their identifiers have in BiGG, VMH, KEGG or MetaCyc, so a group may be only a fragment of its pathway.

reaction | equation | compartment | EC | gene rule | PMID
Myo-inositol 1-phosphatase | H2O + 1D-myo-Inositol 1-phosphate → Myo-Inositol + Phosphate | cytosol | - | k141_2010_139 | -
UDP-N-acetylglucosamine diphosphorylase | N-Acetyl-D-glucosamine 1-phosphate + UTP + H+ → Diphosphate + UDP-N-acetyl-D-glucosamine | cytosol | - | k141_1097_66 | -
UDP-N-acetylglucosamine 1-carboxyvinyltransferase | Phosphoenolpyruvate + UDP-N-acetyl-D-glucosamine → Phosphate + UDP-N-acetyl-3-O-(1-carboxyvinyl)-D-glucosamine | cytosol | - | k141_1856_79 | -